Organism: Escherichia coli
Category: Metabolite Pathway / Metabolic
Propagated by homology from SMP0650407

## Description
The biosynthesis of ursocholic acid, a secondary bile acid, is closely associated with the enzymatic activities encoded by the hdh operon in Clostridium absonum. This operon includes two contiguous genes: hdhA, encoding the 7α-hydroxysteroid dehydrogenase (7α-HSDH), and hdhB, coding for the 7β-hydroxysteroid dehydrogenase (7β-HSDH). The process begins with the enzyme 7α-HSDH, which catalyzes the oxidation of cholic acid (CA) at the 7α-hydroxy position, converting it into a 7-keto intermediate. Subsequently, the 7β-HSDH reduces this keto intermediate, but in a stereoselective manner that introduces a 7β-hydroxy group, resulting in the formation of ursocholic acid. The operon appears to be co-regulated, facilitating a coordinated response to bile acids, with promoter and regulatory sequences identified upstream of hdhA and hdhB. The biosynthetic pathway mediated by this operon exemplifies a stereospecific transformation that alters the aromatic configuration of bile acids, enabling bacteria like C. absonum to produce functionally diverse secondary bile acids such as ursocholic acid, which play pivotal roles in host-microbiome interactions and possess potential therapeutic properties.

Pathway: 3α,7β,12α,15α,24α,28α-hexahydroxy-Ursodiol secondary bile acid biosynthesis (hdh operon) (SMP0690281)